Purine metabolism in Lactobacillus helveticus
Subsystem of Lactobacillus helveticus ATCC 10386 (Tjmoutinho/Lactobacillus), a genome-scale metabolic model of Lactobacillus helveticus. It holds 51 reactions and 44 genes.
The model file names no subsystems; reactions are grouped by the subsystem or pathway that their identifiers have in BiGG, VMH, KEGG or MetaCyc, so a group may be only a fragment of its pathway.

reaction | equation | compartment | EC | gene rule | PMID
ATP phosphohydrolase (protein-secreting) | H2O + ATP → ADP + Phosphate + H+ | cytosol | 3.6.1.15, 3.6.1.3, 3.6.1.5 | 1587_._20_._peg_._1594 | -
guanosine-3',5'-bis(diphosphate) 3'-diphosphohydrolase | H2O + Guanosine 3',5'-bis(diphosphate) → PPi + GDP | cytosol | 3.1.7.2 | 1587_._20_._peg_._951 | -
ATP:AMP phosphotransferase | ATP + AMP + H+ ⇌ 2 ADP | cytosol | 2.7.4.3 | 1587_._20_._peg_._322 | -
2'-Deoxyguanosine 5'-triphosphate:oxydized-thioredoxin 2'-oxidoreductase | GTP + trdrd → H2O + dGTP + trdox | cytosol | 1.17.4.2 | 1587_._20_._peg_._179 | -
5-phosphoribosylamine:diphosphate phospho-alpha-D-ribosyltransferase (glutamate-amidating) | H2O + L-Glutamine + PRPP → PPi + L-Glutamate + H+ + 5-Phosphoribosylamine | cytosol | 2.4.2.14 | 1587_._20_._peg_._1373 | -
5-Phospho-D-ribosylamine:glycine ligase (ADP-forming) | ATP + Glycine + 5-Phosphoribosylamine → ADP + Phosphate + H+ + GAR | cytosol | 6.3.4.13 | 1587_._20_._peg_._1370 or 1587_._20_._peg_._1463 | -
Adenosine 5'-monophosphate phosphohydrolase | H2O + AMP → Phosphate + Adenosine | cytosol | 3.1.3.5 | 1587_._20_._peg_._1080 or 1587_._20_._peg_._1360 | -
Adenosine ribohydrolase | H2O + Adenosine ⇌ D-Ribose + Adenine | cytosol | 3.2.2.1, 3.2.2.7, 3.2.2.8 | 1587_._20_._peg_._868 | -
Xanthosine ribohydrolase | H2O + Xanthosine ⇌ D-Ribose + XAN | cytosol | 3.2.2.1, 3.2.2.8 | 1587_._20_._peg_._868 | -
Inosine ribohydrolase | H2O + Inosine ⇌ D-Ribose + HYXN | cytosol | 3.2.2.1, 3.2.2.2, 3.2.2.8 | 1587_._20_._peg_._868 | -
Guanosine ribohydrolase | H2O + Guanosine ⇌ D-Ribose + Guanine | cytosol | 3.2.2.1, 3.2.2.8 | 1587_._20_._peg_._868 | -
GMP:diphosphate 5-phospho-alpha-D-ribosyltransferase | PRPP + Guanine → PPi + H+ + GMP | cytosol | 2.4.2.22, 2.4.2.7, 2.4.2.8 | 1587_._20_._peg_._1091 or 1587_._20_._peg_._597 | -
inosine-5'-phosphate:NADP+ oxidoreductase (aminating) | NADPH + 2 H+ + GMP → NADP + NH3 + IMP | cytosol | 1.6.6.8, 1.7.1.7 | 1587_._20_._peg_._1811 | -
IMP:L-aspartate ligase (GDP-forming) | GTP + L-Aspartate + IMP → Phosphate + GDP + 2 H+ + Adenylosuccinate | cytosol | 6.3.4.4 | 1587_._20_._peg_._1810 | -
N6-(1,2-dicarboxyethyl)AMP AMP-lyase (fumarate-forming) | Adenylosuccinate ⇌ AMP + Fumarate | cytosol | 4.3.2.2 | 1587_._20_._peg_._1809 or 1587_._20_._peg_._1809 | -
1-(5'-Phosphoribosyl)-5-amino-4-(N-succinocarboxamide)-imidazole AMP-lyase | SAICAR ⇌ H+ + Fumarate + AICAR | cytosol | 4.3.2.2 | 1587_._20_._peg_._1809 or 1587_._20_._peg_._1809 | -
10-Formyltetrahydrofolate:5'-phosphoribosyl-5-amino-4-imidazolecarboxamide formyltransferase | 10-Formyltetrahydrofolate + AICAR ⇌ Tetrahydrofolate + FAICAR | cytosol | 2.1.2.3 | 1587_._20_._peg_._1371 and 1587_._20_._peg_._1371 | -
IMP 1,2-hydrolase (decyclizing) | H2O + IMP ⇌ FAICAR | cytosol | 2.1.2.3, 3.5.4.10 | 1587_._20_._peg_._1371 and 1587_._20_._peg_._1371 | -
Inosine 5'-monophosphate phosphohydrolase | H2O + IMP → Phosphate + Inosine | cytosol | 3.1.3.5, 3.1.3.99 | 1587_._20_._peg_._1080 or 1587_._20_._peg_._1360 | -
IMP:NAD+ oxidoreductase | H2O + NAD + IMP ⇌ NADH + H+ + XMP | cytosol | 1.1.1.205 | 1587_._20_._peg_._220 or 1587_._20_._peg_._536 | -
Xanthosine 5'-phosphate phosphohydrolase | H2O + XMP → Phosphate + Xanthosine | cytosol | 3.1.3.5 | 1587_._20_._peg_._1080 or 1587_._20_._peg_._1360 | -
Guanosine 5'-monophosphate phosphohydrolase | H2O + GMP → Phosphate + Guanosine | cytosol | 3.1.3.5 | 1587_._20_._peg_._1080 or 1587_._20_._peg_._1360 | -
ATP:GMP phosphotransferase | ATP + H+ + GMP ⇌ ADP + GDP | cytosol | 2.7.4.8 | 1587_._20_._peg_._1293 or 1587_._20_._peg_._1293 | -
Guanine aminohydrolase | H2O + H+ + Guanine → NH3 + XAN | cytosol | 3.5.4.3 | 1587_._20_._peg_._1582 | -
XMP:pyrophosphate phosphoribosyltransferase | PRPP + XAN → PPi + H+ + XMP | cytosol | 2.4.2.22, 2.4.2.8 | (1587_._20_._peg_._1091 or 1587_._20_._peg_._597) or 1587_._20_._peg_._261 | -
IMP:diphosphate phospho-D-ribosyltransferase | PRPP + HYXN → PPi + H+ + IMP | cytosol | 2.4.2.8 | 1587_._20_._peg_._1091 or 1587_._20_._peg_._597 | -
AMP:diphosphate phospho-D-ribosyltransferase | PRPP + Adenine → PPi + AMP + H+ | cytosol | 2.4.2.7, 2.4.2.8 | 1587_._20_._peg_._1222 or 1587_._20_._peg_._1723 | -
ATP:adenosine 5'-phosphotransferase | ATP + Adenosine ⇌ ADP + AMP + H+ | cytosol | 2.7.1.20, 2.7.1.74 | 1587_._20_._peg_._1449 | -
Adenosine aminohydrolase | H2O + H+ + Adenosine → NH3 + Inosine | cytosol | 3.5.4.4 | 1587_._20_._peg_._1582 | -
1-(5-Phosphoribosyl)-5-amino-4-carboxyimidazole:L-aspartate ligase (ADP-forming) | ATP + L-Aspartate + 5'-Phosphoribosyl-4-carboxy-5-aminoimidazole → ADP + Phosphate + H+ + SAICAR | cytosol | 6.3.2.6 | 1587_._20_._peg_._1377 or 1587_._20_._peg_._1372 | -
ADPribose ribophosphohydrolase | H2O + ADPribose → AMP + 2 H+ + ribose-5-phosphate | cytosol | 3.6.1.-, 3.6.1.13, 3.6.1.21 | 1587_._20_._peg_._821 | -
urate-3-ribonucleoside:phosphate D-ribosyltransferase | Phosphate + Urate-3-ribonucleoside ⇌ Urate + Ribose 1-phosphate | cytosol | 2.4.2.16 | 1587_._20_._peg_._1739 | -
2'-Deoxyadenosine 5'-diphosphate:oxidized-thioredoxin 2'-oxidoreductase | ADP + trdrd → H2O + dADP + trdox | cytosol | 1.17.4.1 | (1587_._20_._peg_._1620 or 1587_._20_._peg_._1700) and (1587_._20_._peg_._1621 or 1587_._20_._peg_._1701) and 1587_._20_._peg_._1699 | -
ATP:dAMP phosphotransferase | ATP + H+ + dAMP ⇌ ADP + dADP | cytosol | 2.7.4.11, 2.7.4.3 | 1587_._20_._peg_._322 | -
ATP:GTP 3'-diphosphotransferase | ATP + GTP ⇌ AMP + 2 H+ + Guanosine 5'-triphosphate,3'-diphosphate | cytosol | 2.7.6.5 | 1587_._20_._peg_._951 or 1587_._20_._peg_._644 | -
ATP diphosphate-lyase (cyclizing; 3',5'-cyclic-AMP-forming) | ATP → PPi + H+ + cAMP | cytosol | 4.6.1.1 | 1587_._20_._peg_._643 or 1587_._20_._peg_._643 | -
2',3'-Cyclic AMP 3'-nucleotidohydrolase | H2O + 2',3'-Cyclic AMP → H+ + 3'-AMP | cytosol | 3.1.4.16 | 1587_._20_._peg_._973 | -
2',3'-Cyclic GMP 3'-nucleotidohydrolase | H2O + 2',3'-Cyclic GMP → H+ + Gp | cytosol | 3.1.4.16 | 1587_._20_._peg_._973 | -
5'-Phosphoribosylformylglycinamide:L-glutamine amido-ligase (ADP-forming) | H2O + ATP + L-Glutamine + N-Formyl-GAR → ADP + Phosphate + L-Glutamate + H+ + 5'-Phosphoribosylformylglycinamidine | cytosol | 6.3.5.3 | 1587_._20_._peg_._1374 and 1587_._20_._peg_._1375 and 1587_._20_._peg_._1376 | -
2-(Formamido)-N1-(5-phosphoribosyl)acetamidine cyclo-ligase (ADP-forming) | ATP + 5'-Phosphoribosylformylglycinamidine ⇌ ADP + Phosphate + H+ + AIR | cytosol | 6.3.3.1 | 1587_._20_._peg_._1372 or 1587_._20_._peg_._1372 | -
2'-Deoxyguanosine 5'-diphosphate:oxidized-thioredoxin 2'-oxidoreductase | GDP + trdrd → H2O + dGDP + trdox | cytosol | 1.17.4.1 | (1587_._20_._peg_._1620 or 1587_._20_._peg_._1700) and (1587_._20_._peg_._1621 or 1587_._20_._peg_._1701) and 1587_._20_._peg_._1699 | -
ATP:(d)GMP phosphotransferase | ATP + H+ + dGMP ⇌ ADP + dGDP | cytosol | 2.7.4.12, 2.7.4.8 | 1587_._20_._peg_._1293 or 1587_._20_._peg_._1293 | -
ATP:carbamate phosphotransferase | ATP + CO2 + NH3 ⇌ ADP + 2 H+ + Carbamoylphosphate | cytosol | 2.7.2.2 | 1587_._20_._peg_._1205 or 1587_._20_._peg_._1206 | -
5-Hydroxyisourate amidohydrolase | H2O + 5-Hydroxyisourate → H+ + 5-Hydroxy-2-oxo-4-ureido-2,5-dihydro-1H-imidazole-5-carboxylate | cytosol | 3.5.2.17 | 1587_._20_._peg_._1326 | -
rxn04457 | 5-Hydroxy-2-oxo-4-ureido-2,5-dihydro-1H-imidazole-5-carboxylate → CO2 + (R)-Allantoin | cytosol | - | - | -
2'-Deoxyadenosine 5'-triphosphate:oxydized-thioredoxin 2'-oxidoreductase | ATP + trdrd → H2O + dATP + trdox | cytosol | 1.17.4.2 | 1587_._20_._peg_._179 | -
2'-Deoxyguanosine 5'-monophosphate phosphohydrolase | H2O + dGMP → Phosphate + Deoxyguanosine | cytosol | 3.1.3.5 | 1587_._20_._peg_._1080 or 1587_._20_._peg_._1360 | -
ATP:deoxyguanosine 5'-phosphotransferase | ATP + Deoxyguanosine ⇌ ADP + H+ + dGMP | cytosol | 2.7.1.113 | ((1587_._20_._peg_._1863 or 1587_._20_._peg_._1864) and (1587_._20_._peg_._1863 or 1587_._20_._peg_._1864)) or (1587_._20_._peg_._1863 or 1587_._20_._peg_._1864) | -
ATP:deoxyadenosine 5'-phosphotransferase | ATP + Deoxyadenosine ⇌ ADP + H+ + dAMP | cytosol | 2.7.1.76 | (1587_._20_._peg_._1863 or 1587_._20_._peg_._1864) and (1587_._20_._peg_._1863 or 1587_._20_._peg_._1864) | -
2'-Deoxyadenosine 5'-monophosphate phosphohydrolase | H2O + dAMP → Phosphate + Deoxyadenosine | cytosol | 3.1.3.5 | 1587_._20_._peg_._1080 or 1587_._20_._peg_._1360 | -
Deoxyadenosine aminohydrolase | H2O + H+ + Deoxyadenosine → NH3 + Deoxyinosine | cytosol | 3.5.4.4 | 1587_._20_._peg_._1582 | -